Pathway: Methane metabolism - Stenotrophomonas maltophilia JV3
KEGG pathway buj00680
Organism: Stenotrophomonas maltophilia JV3 (Prokaryotes > Bacteria > other Gammaproteobacteria > Stenotrophomonas)
Derived from the reference map by orthology, which does not show that the pathway is active here.
Class: Metabolism > Energy metabolism

Methane is metabolized principally by methanotrophs and methanogens in the global carbon cycle. Methanotrophs consume methane as the only source of carbon, while methanogens produce methane as a metabolic byproduct. Methylotrophs, which are microorganisms that can obtain energy for growth by oxidizing one-carbon compounds, such as methanol and methane, are situated between methanotrophs and methanogens. Methanogens can obtain energy for growth by converting a limited number of substrates to methane under anaerobic conditions. Three types of methanogenic pathways are known: CO2 to methane, methanol to methane, and acetate to methane. Methanogens use 2-mercaptoethanesulfonate (CoM; coenzyme M) as the terminal methyl carrier in methanogenesis and have four enzymes for CoM biosynthesis. Coenzyme B-Coenzyme M heterodisulfide reductase (Hdr), requiring for the final reaction steps of methanogenic pathway, is divided into two types: cytoplasmic HdrABC in most methanogens and membrane-bound HdrED in Methanosarcina species. In methanotrophs and methyltrophs methane is oxidized to form formaldehyde, which is at the diverging point for further oxidation to CO2 for energy source and assimilation for biosynthesis. There are three pathways that convert formaldehyde to C2 or C3 compounds: serine pathway, ribulose monophosphate pathway, and xylulose monophosphate pathway. The first two pathways are found in prokaryotes and the third is found in yeast. As a special case of methylotrophs, various amines can be used as carbon sources in trimethylamine metabolism.

Serine biosynthesis, glycerate-3P => serine (module M00020, partly present)
1) 3-Phospho-D-glycerate => 3-Phosphonooxypyruvate. 3-Phospho-D-glycerate + NAD+ <=> 3-Phosphonooxypyruvate + NADH + H+ (R01513, EC 1.1.1.95). Catalysed by D-3-phosphoglycerate dehydrogenase / 2-oxoglutarate reductase: BurJV3_1846.
2) 3-Phosphonooxypyruvate => O-Phospho-L-serine. O-Phospho-L-serine + 2-Oxoglutarate <=> 3-Phosphonooxypyruvate + L-Glutamate (R04173, EC 2.6.1.52). Catalysed by phosphoserine aminotransferase: BurJV3_2553.
3) O-Phospho-L-serine => L-Serine. Reaction R00582. No gene is listed for this step.

Further reactions
Glycine => L-Serine. 5,10-Methylenetetrahydrofolate + Glycine + H2O <=> Tetrahydrofolate + L-Serine (R00945, EC 2.1.2.1). Catalysed by glycine hydroxymethyltransferase: BurJV3_0586.
2-Phospho-D-glycerate <=> Phosphoenolpyruvate. 2-Phospho-D-glycerate <=> Phosphoenolpyruvate + H2O (R00658, EC 4.2.1.11). Catalysed by enolase 1/2/3: BurJV3_1508.
Phosphoenolpyruvate => Oxaloacetate. Orthophosphate + Oxaloacetate <=> H2O + Phosphoenolpyruvate + CO2 (R00345, EC 4.1.1.31). Catalysed by phosphoenolpyruvate carboxylase: BurJV3_0643.
Oxaloacetate => (S)-Malate. (S)-Malate + NAD+ <=> Oxaloacetate + NADH + H+ (R00342, EC 1.1.1.37). Catalysed by malate dehydrogenase: BurJV3_0796.
(2R)-3-Sulfolactate => 3-Sulfopyruvate. (2R)-3-Sulfolactate + NAD+ <=> 3-Sulfopyruvate + NADH + H+ (R07136, EC 1.1.1.37). Catalysed by malate dehydrogenase: BurJV3_0796.
Glycerone phosphate <=> D-Fructose 1,6-bisphosphate. D-Fructose 1,6-bisphosphate <=> Glycerone phosphate + D-Glyceraldehyde 3-phosphate (R01068, EC 4.1.2.13). Catalysed by fructose-bisphosphate aldolase, class I: BurJV3_3242.
D-Fructose 1,6-bisphosphate => D-Fructose 6-phosphate. D-Fructose 1,6-bisphosphate + H2O <=> D-Fructose 6-phosphate + Orthophosphate (R00762, EC 3.1.3.11). Catalysed by fructose-1,6-bisphosphatase I: BurJV3_0019.
D-Fructose 6-phosphate => D-Fructose 1,6-bisphosphate. ATP + D-Fructose 6-phosphate <=> ADP + D-Fructose 1,6-bisphosphate (R00756, EC 2.7.1.11). Catalysed by ATP-dependent phosphofructokinase / diphosphate-dependent phosphofructokinase: BurJV3_3336.
L-Serine => 5,10-Methylenetetrahydromethanopterin. L-Serine + 5,6,7,8-Tetrahydromethanopterin <=> 5,10-Methylenetetrahydromethanopterin + Glycine + H2O (R09099, EC 2.1.2.1). Catalysed by glycine hydroxymethyltransferase: BurJV3_0586.
2-Phospho-D-glycerate <=> 3-Phospho-D-glycerate (R01518, EC 5.4.2.11). Catalysed by 2,3-bisphosphoglycerate-dependent phosphoglycerate mutase: BurJV3_1186.
Formate => CO2. Formate + NAD+ <=> H+ + CO2 + NADH (R00519, EC 1.17.1.9). Catalysed by formate dehydrogenase major subunit: BurJV3_3290, BurJV3_3291; formate dehydrogenase iron-sulfur subunit: BurJV3_3292; formate dehydrogenase subunit gamma: BurJV3_3293.
Pyruvate => Phosphoenolpyruvate. ATP + Pyruvate + H2O <=> AMP + Phosphoenolpyruvate + Orthophosphate (R00199, EC 2.7.9.2). Catalysed by pyruvate, water dikinase: BurJV3_2484.
S-(Hydroxymethyl)glutathione => S-Formylglutathione. S-(Hydroxymethyl)glutathione + NAD+ <=> S-Formylglutathione + NADH + H+ (R06983, EC 1.1.1.284). Catalysed by S-(hydroxymethyl)glutathione dehydrogenase / alcohol dehydrogenase: BurJV3_3425.
S-Formylglutathione => Formate. S-Formylglutathione + H2O <=> Formate + Glutathione (R00527, EC 3.1.2.12). Catalysed by S-formylglutathione hydrolase: BurJV3_3423.

Other genes on the map
BurJV3_4018: Acetyl-coenzyme
